HepG2_ecModel_batch_MEM (SysBioChalmers/EnzymeConstrained_humanModels): Omega-6 fatty acid metabolism
Organism: an organism or community that the file does not name
4 reactions.
The model file names no subsystems; reactions are grouped by the subsystem or pathway that their identifiers have in BiGG, VMH, KEGG or MetaCyc, so a group may be only a fragment of its pathway.

1. HMR 2374 (HMR_2374)
   3-oxo-dihomo-gamma-linolenoyl-CoA + H+ + NADPH → 3(S)-hydroxy-dihomo-gamma-linolenoyl-CoA + NADP+  (cytosol)

2. HMR 2376 (HMR_2376)
   3(S)-hydroxy-dihomo-gamma-linolenoyl-CoA → H2O + trans-2-cis,cis,cis-8,11,14-eicosatetraenoyl-CoA  (cytosol)

3. HMR 2403 (HMR_2403)
   (9Z,12Z,15Z,18Z)-tetracosatetraenoyl-CoA + H+ + NADPH + O2 → (6Z,9Z,12Z,15Z,18Z)-tetracosapentaenoyl-CoA + 2 H2O + NADP+  (cytosol)

4. HMR 2393 (HMR_2393)
   (7Z,10Z,13Z,16Z)-docosatetraenoyl-CoA + H+ + NADPH + O2 → (4Z,7Z,10Z,13Z,16Z)-docosapentaenoyl-CoA + 2 H2O + NADP+  (cytosol)